Methane metabolism in Streptococcus salivarius (strain CCHSS3)
Subsystem of Path2Models BMID000000141087, a genome-scale metabolic model of Streptococcus salivarius (strain CCHSS3). It holds 19 reactions and 41 genes.
The model assigns no subsystems; reactions are grouped by the KEGG pathway of their KEGG reaction, so a group may be only a fragment of its pathway. Arrows are two-way because the pipeline did not curate directions.

- D-fructofuranose 1,6-bisphosphate(4-) <-> D-glyceraldehyde 3-phosphate + glycerone phosphate in the intracellular. D-fructose-1,6-bisphosphate D-glyceraldehyde-3-phosphate-lyase (glycerone-phosphate-forming) (EC 4.1.2.13), encoded by SALIVB_2030 or MetaCyc_GI6B_1042_MONOMER or MetaCyc_GI6B_1994_MONOMER.
- H(+) + ADP + glycerone phosphate <-> ATP + glycerone in the intracellular. ATP:glycerone phosphotransferase (EC 2.7.1.29), encoded by SALIVB_0699 or SALIVB_0700.
- H(+) + D-fructofuranose 1,6-bisphosphate(4-) + ADP <-> ATP + beta-D-fructofuranose 6-phosphate(2-) in the intracellular. ATP:D-fructose-6-phosphate 1-phosphotransferase (EC 2.7.1.11), encoded by SALIVB_1192 or MetaCyc_GI6B_1178_MONOMER.
- H2O + D-fructofuranose 1,6-bisphosphate(4-) <-> beta-D-fructofuranose 6-phosphate(2-) + phosphate in the intracellular. D-Fructose-1,6-bisphosphate 1-phosphohydrolase (EC 3.1.3.11), encoded by SALIVB_1192.
- 2-oxoglutarate + O-phospho-L-serine <-> 3-phospho-hydroxypyruvate + L-glutamate in the intracellular. 3-Phosphoserine:2-oxoglutarate aminotransferase (EC 2.6.1.52), encoded by SALIVB_1619 or MetaCyc_GI6B_1591_MONOMER.
- H(+) + NADH(2-) + 3-phospho-hydroxypyruvate <-> 3-phospho-D-glycerate + NAD(+) in the intracellular. 3-Phospho-D-glycerate:NAD+ 2-oxidoreductase (EC 1.1.1.95), encoded by SALIVB_1617 or MetaCyc_GI6B_1589_MONOMER.
- 3-phospho-D-glycerate <-> 2-phospho-D-glycerate in the intracellular. 2-Phospho-D-glycerate 2,3-phosphomutase (EC 5.4.2.1, 5.4.2.4), encoded by SALIVB_0144 or SALIVB_1093 or SALIVB_1094 or SALIVB_1095 or SALIVB_1199 or SALIVB_1345 or MetaCyc_GI6B_146_MONOMER or MetaCyc_GI6B_1084_MONOMER or MetaCyc_GI6B_1085_MONOMER or MetaCyc_GI6B_1086_MONOMER or MetaCyc_GI6B_1185_MONOMER or MetaCyc_GI6B_1328_MONOMER.
- H2O + phosphoenolpyruvate <-> 2-phospho-D-glycerate in the intracellular. 2-phospho-D-glycerate hydro-lyase (phosphoenolpyruvate-forming) (EC 4.2.1.11), encoded by SALIVB_1438 or MetaCyc_GI6B_1418_MONOMER.
- H(+) + NADH(2-) + oxaloacetate <-> NAD(+) + (S)-malate in the intracellular. (S)-malate:NAD+ oxidoreductase (EC 1.1.1.299, 1.1.1.37, 1.1.1.38), encoded by MetaCyc_GI6B_821_MONOMER.
- formate + NAD(+) <-> NADH(2-) + CO(2) in the intracellular. Formate:NAD+ oxidoreductase (EC 1.2.1.2), no gene assigned.
- H(+) + oxaloacetate + phosphate <-> CO(2) + H2O + phosphoenolpyruvate in the intracellular. phosphate:oxaloacetate carboxy-lyase (adding phosphate;phosphoenolpyruvate-forming) (EC 4.1.1.31), encoded by SALIVB_1313.
- H(+) + CO(2) + reduced ferredoxin + acetyl-CoA(4-) <-> CoA + oxidized ferredoxin + pyruvate in the intracellular. pyruvate:ferredoxin 2-oxidoreductase (CoA-acetylating) (EC 1.2.7.-, 1.2.7.1), encoded by SALIVB_1061 or SALIVB_1062 or SALIVB_1063 or SALIVB_1064 or SALIVB_1775.
- H2O + pyruvate + ATP <-> 2 H(+) + AMP + phosphoenolpyruvate + phosphate in the intracellular. ATP:pyruvate,water phosphotransferase (EC 2.7.9.2), encoded by SALIVB_1191.
- H2O + O-phospho-L-serine <-> L-serine + phosphate in the intracellular. O-phospho-L-serine phosphohydrolase (EC 3.1.3.2, 3.1.3.26, 3.1.3.3, 3.1.3.8), encoded by SALIVB_0506 or MetaCyc_GI6B_513_MONOMER.
- (6R)-5,10-methylenetetrahydrofolate + H2O + glycine <-> L-serine + (6S)-5,6,7,8-tetrahydrofolate in the intracellular. 5,10-Methylenetetrahydrofolate:glycine hydroxymethyltransferase (EC 2.1.2.1), encoded by SALIVB_0840 or MetaCyc_GI6B_837_MONOMER.
- H2O + glycine + 5,10-methylenetetrahydromethanopterin(3-) <-> L-serine + 5,6,7,8-tetrahydromethanopterin(3-) in the intracellular. 5,10-methylenetetrahydromethanopterin:glycine hydroxymethyltransferase (EC 2.1.2.-, 2.1.2.1), encoded by SALIVB_0840.
- L-serine + glyoxylate <-> glycine + 3-hydroxypyruvate in the intracellular. L-Serine:glyoxylate aminotransferase (EC 2.6.1.45), encoded by SALIVB_0840.
- CoA + acetyl phosphate(2-) <-> acetyl-CoA(4-) + phosphate in the intracellular. acetyl-CoA:phosphate acetyltransferase (EC 2.3.1.8), encoded by SALIVB_0565 or MetaCyc_GI6B_571_MONOMER.
- acetyl phosphate(2-) + ADP <-> acetate + ATP in the intracellular. ATP:acetate phosphotransferase (EC 2.7.2.1, 2.7.2.15), encoded by SALIVB_1994 or MetaCyc_GI6B_1959_MONOMER.

Genes: SALIVB_2030, MetaCyc_GI6B_1042_MONOMER, MetaCyc_GI6B_1994_MONOMER, SALIVB_1438, MetaCyc_GI6B_1418_MONOMER, SALIVB_0144, SALIVB_1093, SALIVB_1094, SALIVB_1095, SALIVB_1199, SALIVB_1345, MetaCyc_GI6B_146_MONOMER, MetaCyc_GI6B_1084_MONOMER, MetaCyc_GI6B_1085_MONOMER, MetaCyc_GI6B_1086_MONOMER, MetaCyc_GI6B_1185_MONOMER, MetaCyc_GI6B_1328_MONOMER, SALIVB_1192, MetaCyc_GI6B_1178_MONOMER, SALIVB_1617, MetaCyc_GI6B_1589_MONOMER, SALIVB_1619, MetaCyc_GI6B_1591_MONOMER, SALIVB_0506, MetaCyc_GI6B_513_MONOMER, SALIVB_0840, MetaCyc_GI6B_837_MONOMER, SALIVB_0565, MetaCyc_GI6B_571_MONOMER, SALIVB_1994, MetaCyc_GI6B_1959_MONOMER, SALIVB_0699, SALIVB_0700, SALIVB_1313, SALIVB_1061, SALIVB_1062, SALIVB_1063, SALIVB_1064, SALIVB_1775, SALIVB_1191, MetaCyc_GI6B_821_MONOMER